AGORA2 Escherichia coli EC4437: Aminobenzoate degradation
Organism: Escherichia coli EC4437
4 reactions and 7 genes.

1. 4 hydroxybenzoate carboxy lyase phenol forming
   4-hydroxybenzoate + H+ <-> CO2 + Phenol  (cytosol)
   Genes: ECEC4437_RS00705

2. 4-Nitrophenyl phosphate phosphohydrolase, EC 3.1.3.1, 3.1.3.2, 3.1.3.41
   4-nitrophenyl phosphate(2-) + H2O -> H+ + phosphate + 4-Hydroxynitrobenzene, p-Nitrophenol  (cytosol)
   Genes: (ECEC4437_RS22320 or WP_001301493.1) or (WP_000114286.1 or WP_000985542.1)

3. ATP:anthranilate N-adenylyltransferase
   anthranilate + ATP <-> N-Adenylylanthranilate + Diphosphate  (cytosol)
   Genes: ECEC4437_RS23540

4. Acylamide aminohydrolase, EC 3.5.1.4
   Benzamide + H2O -> benzoate + Ammonium  (cytosol)
   Genes: ECEC4437_RS23140